AGORA2 Escherichia coli DEC1B: Vitamin B12 metabolism
Organism: Escherichia coli DEC1B
21 reactions and 15 genes.

1. adenosylcobinamide-phosphate synthase (ADCPS1), EC 6.3.1.10
   adenosyl-cobyric acid + 1-Aminopropan-2-ol + ATP → Adenosyl cobinamide + ADP + H+ + phosphate  (cytosol)
   Genes: 868134.3.1301.peg

2. Adenosyl cobinamide kinase (ADOCBIK), EC 2.7.1.156
   Adenosyl cobinamide + ATP → Adenosyl cobinamide phosphate + ADP + H+  (cytosol)
   Genes: BC88_RS13365 or (BC88_RS23285 or WP_000951866.1)

3. Adenosyl cobinamide phosphate guanyltransferase (ACBIPGT), EC 2.7.1.156
   Adenosyl cobinamide phosphate + GTP + H+ → Adenosine-GDP-cobinamide + Diphosphate  (cytosol)
   Genes: 868134.3.2313_35.peg

4. Adenosylcobalamin 5-phosphate synthase (ADOCBLS), EC 3.1.3.73
   Adenosine-GDP-cobinamide + N1-(alpha-D-ribosyl)-5,6-dimethylbenzimidazole → Adenosylcobalamin + GMP + H+  (cytosol)
   Genes: 868134.3.2312_37.peg

5. cob(I)alamin adenosyltransferase (CBLAT), EC 2.5.1.17
   ATP + Cob(I)alamin + H+ ⇌ Adenosylcobalamin + triphosphate(5-)  (cytosol)

6. Cobinamide adenyltransferase (CBIAT), EC 2.5.1.17
   ATP + Cobinamide + H+ ⇌ Adenosyl cobinamide + triphosphate(5-)  (cytosol)
   Genes: BC88_RS16800

7. Adenosyl cobinamide kinase (GTP) (ADOCBIK2), EC 2.7.1.156
   Adenosyl cobinamide + GTP → Adenosyl cobinamide phosphate + GDP + H+  (cytosol)
   Genes: BC88_RS13365 or (BC88_RS23285 or WP_000951866.1)

8. adenosylcobinamide-phosphate synthase (ADCPS2), EC 6.3.1.10
   adenosyl-cobyric acid + D-1-Aminopropan-2-ol O-phosphate + ATP → Adenosyl cobinamide phosphate + ADP + H+ + phosphate  (cytosol)
   Genes: 868134.3.1301.peg

9. NADH cobIIalamin oxidoreductase (CBL2D), EC 1.16.1.4
   2 Cob(I)alamin + H+ + NAD+ ⇌ 2 Cob(II)alamin + NADH  (cytosol)
   Genes: BC88_RS13270

10. precorrin-4 C11-methyltransferase (CPC4MT), EC 2.1.1.133
   S-Adenosyl-L-methionine + cobalt-precorrin 4 → S-Adenosyl-L-homocysteine + cobalt-precorrin 5 + H+  (cytosol)

11. S adenosyl L methionine precorrin 1 C methyltransferase (P1CM)
   S-Adenosyl-L-methionine + Precorrin 1 ⇌ S-Adenosyl-L-homocysteine + dihydrosirohydrochlorin  (cytosol)
   Genes: BC88_RS06310

12. S adenosyl L methionine uroporphyrinogen III C methyltransferase (UPP3MT3)
   S-Adenosyl-L-methionine + Uroporphyrinogen III ⇌ S-Adenosyl-L-homocysteine + H+ + Precorrin 1  (cytosol)
   Genes: BC88_RS06310

13. sirohydrochlorin dehydrogenase (NAD) (SHCHD2), EC 1.3.1.76, 2.1.1.107
   dihydrosirohydrochlorin + NAD+ → H+ + NADH + sirohydrochlorin  (cytosol)
   Genes: 868134.3.3877_1_2.peg or 868134.3.3877_1_2.peg

14. sirohydrochlorin ferrochelatase (SHCHF), EC 2.1.1.107, 1.3.1.76, 4.99.1.4
   Fe2+ + sirohydrochlorin → 3 H+ + Siroheme  (cytosol)
   Genes: BC88_RS06310

15. precorrin-5 C1-methyltransferase (CPC5MT), EC 2.1.1.-
   S-Adenosyl-L-methionine + cobalt-precorrin 5 + H2O → Acetaldehyde + S-Adenosyl-L-homocysteine + cobalt-precorrin 6 + H+  (cytosol)

16. Oxygen Independent coproporphyrinogen-III oxidase (CPPPGO2), EC 1.3.99.22
   2 S-Adenosyl-L-methionine + Coproporphyrinogen III → 2 CO2 + 2 5-Deoxyadenosine + 2 L-methionine + Protoporphyrinogen IX  (cytosol)
   Genes: BC88_RS03550

17. protoporphyrinogen oxidase (anaerobic) (PPPGO3), EC 1.3.3.4
   3 Fumarate + Protoporphyrinogen IX → Protoporphyrin + 3 Succinate  (cytosol)
   Genes: BC88_RS03655

18. cob(II)yrinic acid a,c-diamide reductase (CYRDAR), EC 1.16.8.1
   2 Cob(II)yrinate a,c diamide + NADH → 2 Cob(I)yrinate a,c diamide + H+ + NAD+  (cytosol)

19. cob(I)yrinic acid a,c-diamide adenosyltransferase (CYRDAAT), EC 2.5.1.17
   ATP + Cob(I)yrinate a,c diamide + H+ → Adenosyl cobyrinate diamide + triphosphate(5-)  (cytosol)
   Genes: 868134.3.1546_29.peg or 868134.3.2330_31.peg

20. L threonine kinase (LTHRK), EC 2.7.1.177
   ATP + L-threonine → ADP + H+ + L-Threonine O-3-phosphate  (cytosol)

21. alpha-ribazole 5-phosphate phosphatase (RZ5PP), EC 3.1.3.-
   N1-(5-Phospho-alpha-D-ribosyl)-5,6-dimethylbenzimidazole + H2O → phosphate + N1-(alpha-D-ribosyl)-5,6-dimethylbenzimidazole  (cytosol)
   Genes: BC88_RS20700

Genes: 868134.3.2313_35.peg, 868134.3.1301.peg, BC88_RS13365, BC88_RS23285, WP_000951866.1, 868134.3.2312_37.peg, BC88_RS16800, BC88_RS13270, BC88_RS03550, 868134.3.1546_29.peg, 868134.3.2330_31.peg, BC88_RS06310, BC88_RS03655, BC88_RS20700, 868134.3.3877_1_2.peg